# Lipoic acid metabolism - Pandoraea sp. XJJ-1
KEGG pathway panx00785
Organism: Pandoraea sp. XJJ-1 (Prokaryotes > Bacteria > Betaproteobacteria > Pandoraea)
Projected from a reference pathway through KEGG orthologs, so not all of it need apply to this organism.
Only part of this genome's gene assignments is listed here.
Class: Metabolism > Metabolism of cofactors and vitamins

## Pyruvate oxidation, pyruvate => acetyl-CoA (module M00307, complete in this genome)
1. Pyruvate + Thiamin diphosphate => 2-(alpha-Hydroxyethyl)thiamine diphosphate. Pyruvate + Thiamin diphosphate <=> 2-(alpha-Hydroxyethyl)thiamine diphosphate + CO2 (R00014, EC 1.2.4.1). Catalysed by pyruvate dehydrogenase E1 component: aceE (OYT13_09180).
2. 2-(alpha-Hydroxyethyl)thiamine diphosphate + Enzyme N6-(lipoyl)lysine <=> [Dihydrolipoyllysine-residue acetyltransferase] S-acetyldihydrolipoyllysine + Thiamin diphosphate (R03270, EC 1.2.4.1). Catalysed by pyruvate dehydrogenase E1 component: aceE.
3. [Dihydrolipoyllysine-residue acetyltransferase] S-acetyldihydrolipoyllysine => Acetyl-CoA + Enzyme N6-(dihydrolipoyl)lysine. Acetyl-CoA + Enzyme N6-(dihydrolipoyl)lysine <=> CoA + [Dihydrolipoyllysine-residue acetyltransferase] S-acetyldihydrolipoyllysine (R02569, EC 2.3.1.12). Catalysed by pyruvate dehydrogenase E2 component (dihydrolipoyllysine-residue acetyltransferase): aceF (OYT13_09185).
  Alternative to steps 1-3: Pyruvate => Acetyl-CoA. Pyruvate + CoA + NAD+ <=> Acetyl-CoA + CO2 + NADH + H+ (R00209, EC 1.2.1.104). Catalysed by pyruvate dehydrogenase E1 component: aceE; dihydrolipoyl dehydrogenase: lpdA (OYT13_09195), lpdA (OYT13_13655); pyruvate dehydrogenase E2 component (dihydrolipoyllysine-residue acetyltransferase): aceF.
4. Enzyme N6-(dihydrolipoyl)lysine <=> Enzyme N6-(lipoyl)lysine. Enzyme N6-(dihydrolipoyl)lysine + NAD+ <=> Enzyme N6-(lipoyl)lysine + NADH + H+ (R07618, EC 1.8.1.4). Catalysed by dihydrolipoyl dehydrogenase: lpdA.

## Lipoic acid biosynthesis, plants and bacteria, octanoyl-ACP => dihydrolipoyl-E2/H (module M00881, complete in this genome)
1. Octanoyl-[acp] => [Lipoyl-carrier protein E2]-N6-octanoyl-L-lysine. Octanoyl-[acp] + Lipoyl-carrier protein E2 <=> [Lipoyl-carrier protein E2]-N6-octanoyl-L-lysine + Acyl-carrier protein (R12427, EC 2.3.1.181). Catalysed by lipoyl(octanoyl) transferase: lipB (OYT13_02155).
2. [Lipoyl-carrier protein E2]-N6-octanoyl-L-lysine => Enzyme N6-(dihydrolipoyl)lysine. [Lipoyl-carrier protein E2]-N6-octanoyl-L-lysine + [Fe-S] cluster scaffold protein carrying a [4Fe-4S]2+ cluster + 2 S-Adenosyl-L-methionine + 2 Reduced [2Fe-2S] ferredoxin + 8 H+ <=> Enzyme N6-(dihydrolipoyl)lysine + [Fe-S] cluster scaffold protein + 2 Hydrogen sulfide + 4 Fe2+ + 2 L-Methionine + 2 5'-Deoxyadenosine + 2 Oxidized [2Fe-2S] ferredoxin (R12423, EC 2.8.1.8). Catalysed by lipoyl synthase: lipA (OYT13_02160).
3. From the substrate of step 1: Octanoyl-[acp] => [Glycine cleavage system H]-N6-octanoyl-L-lysine. Octanoyl-[acp] + Glycine cleavage system H <=> [Glycine cleavage system H]-N6-octanoyl-L-lysine + Acyl-carrier protein (R12428, EC 2.3.1.181). Catalysed by lipoyl(octanoyl) transferase: lipB.
4. [Glycine cleavage system H]-N6-octanoyl-L-lysine => Dihydrolipoylprotein. [Glycine cleavage system H]-N6-octanoyl-L-lysine + [Fe-S] cluster scaffold protein carrying a [4Fe-4S]2+ cluster + 2 S-Adenosyl-L-methionine + 2 Reduced [2Fe-2S] ferredoxin + 8 H+ <=> Dihydrolipoylprotein + [Fe-S] cluster scaffold protein + 2 Hydrogen sulfide + 4 Fe2+ + 2 L-Methionine + 2 5'-Deoxyadenosine + 2 Oxidized [2Fe-2S] ferredoxin (R12424, EC 2.8.1.8). Catalysed by lipoyl synthase: lipA.

## Glycine cleavage system (module M00621, complete in this genome)
1. Glycine + Lipoylprotein <=> [Protein]-S8-aminomethyldihydrolipoyllysine + CO2 (R03425, EC 1.4.4.2). Catalysed by glycine cleavage system P protein (glycine dehydrogenase): gcvP (OYT13_24045).
2. [Protein]-S8-aminomethyldihydrolipoyllysine + Tetrahydrofolate <=> Dihydrolipoylprotein + 5,10-Methylenetetrahydrofolate + Ammonia (R04125, EC 2.1.2.10). Catalysed by glycine cleavage system T protein (aminomethyltransferase): gcvT (OYT13_24055).
3. Dihydrolipoylprotein <=> Lipoylprotein. Dihydrolipoylprotein + NAD+ <=> Lipoylprotein + NADH + H+ (R03815, EC 1.8.1.4). Catalysed by dihydrolipoyl dehydrogenase: lpdA.
4. From the substrate of step 2: Glycine + Tetrahydrofolate => Ammonia + 5,10-Methylenetetrahydrofolate. Glycine + Tetrahydrofolate + NAD+ <=> 5,10-Methylenetetrahydrofolate + Ammonia + CO2 + NADH + H+ (R01221, EC 1.4.1.27). Catalysed by glycine cleavage system P protein (glycine dehydrogenase): gcvP; dihydrolipoyl dehydrogenase: lpdA; glycine cleavage system T protein (aminomethyltransferase): gcvT; glycine cleavage system H protein: gcvH (OYT13_24050).

## Further reactions
  [Dihydrolipoyllysine-residue succinyltransferase] S-glutaryldihydrolipoyllysine => Enzyme N6-(dihydrolipoyl)lysine + Glutaryl-CoA. Glutaryl-CoA + Enzyme N6-(dihydrolipoyl)lysine <=> CoA + [Dihydrolipoyllysine-residue succinyltransferase] S-glutaryldihydrolipoyllysine (R02571, EC 2.3.1.61). Catalysed by 2-oxoglutarate dehydrogenase E2 component (dihydrolipoamide succinyltransferase): odhB (OYT13_13660).
  [Dihydrolipoyllysine-residue succinyltransferase] S-succinyldihydrolipoyllysine => Succinyl-CoA + Enzyme N6-(dihydrolipoyl)lysine. Succinyl-CoA + Enzyme N6-(dihydrolipoyl)lysine <=> CoA + [Dihydrolipoyllysine-residue succinyltransferase] S-succinyldihydrolipoyllysine (R02570, EC 2.3.1.61). Catalysed by 2-oxoglutarate dehydrogenase E2 component (dihydrolipoamide succinyltransferase): odhB.

## Modules complete in this genome
  Glycine cleavage system (M00621)
  Pyruvate oxidation, pyruvate => acetyl-CoA (M00307)
  Lipoic acid biosynthesis, plants and bacteria, octanoyl-ACP => dihydrolipoyl-E2/H (M00881)
